AGORA2 Lachnoclostridium nov ERR2230151: Nucleotide interconversion
Organism: Lachnoclostridium nov ERR2230151
51 reactions and 44 genes.
Reactions are grouped by the subsystem they have in other AGORA2 strains.

1. Adenylate Kinase, EC 2.7.4.3
   AMP + ATP ⇌ 2 ADP  (cytoplasm)
   Genes: ERR2230151.contigs.RAST.CDS.2005
   Rhea 12976; KEGG R00127; MetaNetX MNXR95450

2. Adenylate Cyclase, EC 4.6.1.1
   ATP → 3,5-cyclic AMP(1-) + Diphosphate  (cytoplasm)
   Genes: ERR2230151.contigs.RAST.CDS.49 or ERR2230151.contigs.RAST.CDS.49
   Rhea 15392; KEGG R00089; MetaNetX MNXR95444

3. ADPribose Diphosphatase, EC 3.6.1.13
   ADPribose + H2O → AMP + 2 H+ + alpha-D-Ribose 5-phosphate  (cytoplasm)
   Genes: ERR2230151.contigs.RAST.CDS.1372
   MetaNetX MNXR95480

4. Adenylosuccinate Synthase, EC 6.3.4.4
   L-aspartate + GTP + IMP → N6-(1,2-Dicarboxyethyl)-AMP + GDP + 2 H+ + phosphate  (cytoplasm)
   Genes: ERR2230151.contigs.RAST.CDS.2291
   Rhea 15756; KEGG R01135; MetaNetX MNXR95495

5. 3, 5-Bisphosphate Nucleotidase, EC 3.1.3.7, 3.1.3.97
   H2O + adenosine 3,5-bismonophosphate(4-) → AMP + phosphate  (cytoplasm)
   Rhea 10043; KEGG R00188; MetaNetX MNXR96321

6. ATPcytidine 5-Phosphotransferase, EC 2.7.1.213, 2.7.1.48
   ATP + Cytidine → ADP + CMP + H+  (cytoplasm)
   Genes: ERR2230151.contigs.RAST.CDS.355
   Rhea 24677; KEGG R00513; MetaNetX MNXR97041

7. cytidine kinase (GTP), EC 2.7.1.213, 2.7.1.48
   Cytidine + GTP → CMP + GDP + H+  (cytoplasm)
   Genes: ERR2230151.contigs.RAST.CDS.355
   Rhea 28165; KEGG R00517; MetaNetX MNXR97042

8. ITPcytidine 5-phosphotransferase, EC 2.7.4.14
   Cytidine + ITP(3-) → CMP + H+ + IDP(3-)  (cytoplasm)
   Genes: ERR2230151.contigs.RAST.CDS.1201 or ERR2230151.contigs.RAST.CDS.213 or ERR2230151.contigs.RAST.CDS.3521 or ERR2230151.contigs.RAST.CDS.1496 or ERR2230151.contigs.RAST.CDS.3027 or ERR2230151.contigs.RAST.CDS.967 or ERR2230151.contigs.RAST.CDS.464 or ERR2230151.contigs.RAST.CDS.3171
   MetaNetX MNXR73711

9. Cytidylate Kinase (CMP), EC 2.7.4.14, 2.7.4.25
   ATP + CMP ⇌ ADP + CDP  (cytoplasm)
   Genes: ERR2230151.contigs.RAST.CDS.1201 or ERR2230151.contigs.RAST.CDS.1496 or ERR2230151.contigs.RAST.CDS.3521 or ERR2230151.contigs.RAST.CDS.213 or ERR2230151.contigs.RAST.CDS.967 or ERR2230151.contigs.RAST.CDS.3027 or ERR2230151.contigs.RAST.CDS.3171 or ERR2230151.contigs.RAST.CDS.464
   Rhea 11603; KEGG R00512; MetaNetX MNXR97047

10. Ribonucleoside-Diphosphate Reductase (CDP), EC 1.17.4.1
   CDP + Reduced thioredoxin → dCDP + H2O + Oxidized thioredoxin  (cytoplasm)
   Genes: ERR2230151.contigs.RAST.CDS.2218 or ERR2230151.contigs.RAST.CDS.2219
   KEGG R02024; MetaNetX MNXR104064

11. Cytidylate Kinase (dCMP), EC 2.7.4.13, 2.7.4.14, 2.7.4.25
   ATP + dCMP ⇌ ADP + dCDP  (cytoplasm)
   Genes: ERR2230151.contigs.RAST.CDS.1496 or ERR2230151.contigs.RAST.CDS.3521 or ERR2230151.contigs.RAST.CDS.213 or ERR2230151.contigs.RAST.CDS.1201 or ERR2230151.contigs.RAST.CDS.3171 or ERR2230151.contigs.RAST.CDS.464 or ERR2230151.contigs.RAST.CDS.967 or ERR2230151.contigs.RAST.CDS.3027
   Rhea 25097; KEGG R01665; MetaNetX MNXR97053

12. Deoxyguanylate Kinase (dGMP:ATP), EC 2.7.4.12, 2.7.4.13, 2.7.4.8
   ATP + dGMP ⇌ ADP + dGDP  (cytoplasm)
   Genes: ERR2230151.contigs.RAST.CDS.649 or ERR2230151.contigs.RAST.CDS.338
   Rhea 12700; KEGG R02090; MetaNetX MNXR97320

13. Deoxyuridine Phosphorylase, EC 2.4.2.1, 2.4.2.2, 2.4.2.3, 2.4.2.4
   Deoxyuridine + phosphate ⇌ 2-Deoxy-D-ribose 1-phosphate + uracil  (cytoplasm)
   Genes: ERR2230151.contigs.RAST.CDS.3160 or ERR2230151.contigs.RAST.CDS.1059 or ERR2230151.contigs.RAST.CDS.3370
   Rhea 22827; KEGG R02484; MetaNetX MNXR97818

14. IMP Dehydrogenase, EC 1.1.1.205
   H2O + IMP + NAD+ → H+ + NADH + Xanthosine 5-phosphate  (cytoplasm)
   Genes: ERR2230151.contigs.RAST.CDS.3239 or ERR2230151.contigs.RAST.CDS.3803
   Rhea 11711; KEGG R01130; MetaNetX MNXR100830

15. GMP Synthase, EC 6.3.5.2
   ATP + L-glutamine + H2O + Xanthosine 5-phosphate → AMP + L-glutamate + GMP + 2 H+ + Diphosphate  (cytoplasm)
   Genes: ERR2230151.contigs.RAST.CDS.3458
   Rhea 11683; KEGG R01231; MetaNetX MNXR100384

16. Guanylate Kinase (GMP:ATP), EC 2.7.4.8
   ATP + GMP ⇌ ADP + GDP  (cytoplasm)
   Genes: ERR2230151.contigs.RAST.CDS.649 or ERR2230151.contigs.RAST.CDS.338
   Rhea 20783; KEGG R00332; MetaNetX MNXR100144

17. guanylate kinase (GMPdATP), EC 2.7.4.8
   dATP + GMP ⇌ dADP + GDP  (cytoplasm)
   Genes: ERR2230151.contigs.RAST.CDS.649 or ERR2230151.contigs.RAST.CDS.338
   MetaNetX MNXR69139

18. ATP:AMP Phosphotransferase Ec:2.7.4.11
   ATP + dAMP(2-) ⇌ ADP + dADP  (cytoplasm)
   Genes: ERR2230151.contigs.RAST.CDS.2005
   MetaNetX MNXR68634

19. 5-Nucleotidase (GMP), EC 3.1.3.5
   GMP + H2O → Guanosine + phosphate  (cytoplasm)
   Genes: ERR2230151.contigs.RAST.CDS.1385
   Rhea 27717; KEGG R01227; MetaNetX MNXR100381

20. Guanosine ribohydrolase, EC 3.2.2.1
   Guanosine + H2O → Guanine + D-ribose  (cytoplasm)
   Genes: ERR2230151.contigs.RAST.CDS.1315
   MetaNetX MNXR69180

21. 5-Nucleotidase (XMP), EC 3.1.3.5
   H2O + Xanthosine 5-phosphate → phosphate + xanthosine  (cytoplasm)
   Genes: ERR2230151.contigs.RAST.CDS.1385
   Rhea 28533; KEGG R02719; MetaNetX MNXR102029

22. Purine-Nucleoside Phosphorylase (Xanthosine), EC 2.4.2.-, 2.4.2.1
   phosphate + xanthosine ⇌ alpha-D-Ribose 1-phosphate + Xanthine  (cytoplasm)
   Genes: ERR2230151.contigs.RAST.CDS.1059 or ERR2230151.contigs.RAST.CDS.3160
   Rhea 27641; KEGG R02297; MetaNetX MNXR103349

23. Purine-Nucleoside Phosphorylase (Adenosine), EC 2.4.2.1
   Adenosine + phosphate ⇌ Adenine + alpha-D-Ribose 1-phosphate  (cytoplasm)
   Genes: ERR2230151.contigs.RAST.CDS.3160 or ERR2230151.contigs.RAST.CDS.1059
   Rhea 27645; KEGG R01561; MetaNetX MNXR103343

24. adenine deaminase, EC 3.5.4.2
   Adenine + H2O + H+ → Hypoxanthine + Ammonium  (cytoplasm)
   Genes: ERR2230151.contigs.RAST.CDS.3664 or ERR2230151.contigs.RAST.CDS.1060
   Rhea 23691; KEGG R01244; MetaNetX MNXR95443

25. hypoxanthine dehydrogenase, EC 1.17.1.4
   H2O + Hypoxanthine + NAD+ → H+ + NADH + Xanthine  (cytoplasm)
   Genes: ERR2230151.contigs.RAST.CDS.3158 or ERR2230151.contigs.RAST.CDS.2964 or ERR2230151.contigs.RAST.CDS.3253 or ERR2230151.contigs.RAST.CDS.2967 or ERR2230151.contigs.RAST.CDS.3254 or ERR2230151.contigs.RAST.CDS.2965 or ERR2230151.contigs.RAST.CDS.3255 or ERR2230151.contigs.RAST.CDS.2966
   Rhea 24673; KEGG R01768; MetaNetX MNXR100747

26. Xanthosine hydrolase, EC 3.2.2.8
   H2O + xanthosine → D-ribose + Xanthine  (cytoplasm)
   Genes: ERR2230151.contigs.RAST.CDS.1315
   MetaNetX MNXR70077

27. Inosine hydrolase, EC 3.2.2.8
   H2O + Inosine → Hypoxanthine + D-ribose  (cytoplasm)
   Genes: ERR2230151.contigs.RAST.CDS.1315
   MetaNetX MNXR69281

28. Nucleoside-Diphosphate Kinase (ATP:GDP), EC 2.7.4.6
   ATP + GDP ⇌ ADP + GTP  (cytoplasm)
   Rhea 27689; KEGG R00330; MetaNetX MNXR96119

29. Nucleoside-Diphosphate Kinase (ATP:UDP), EC 2.7.4.6
   ATP + UDP ⇌ ADP + UTP  (cytoplasm)
   Rhea 25101; KEGG R00156; MetaNetX MNXR101935

30. CTP Synthase (NH3), EC 6.3.4.2
   ATP + Ammonium + UTP → ADP + CTP + 2 H+ + phosphate  (cytoplasm)
   Genes: ERR2230151.contigs.RAST.CDS.3730
   Rhea 16600; KEGG R00571; MetaNetX MNXR96944

31. dCTP deaminase, EC 3.5.4.13
   CTP + H2O + H+ → Ammonium + UTP  (cytoplasm)
   Genes: ERR2230151.contigs.RAST.CDS.480
   MetaNetX MNXR82167

32. UTPcytidine 5-phosphotransferase, EC 2.7.1.48
   Cytidine + UTP → CMP + H+ + UDP  (cytoplasm)
   Genes: ERR2230151.contigs.RAST.CDS.355
   MetaNetX MNXR73672

33. ribonucleoside-triphosphate reductase (UTP), EC 1.17.4.2
   Reduced thioredoxin + UTP → dUTP + H2O + Oxidized thioredoxin  (cytoplasm)
   Genes: ERR2230151.contigs.RAST.CDS.2961 or ERR2230151.contigs.RAST.CDS.2824
   KEGG R02023; MetaNetX MNXR104079

34. ribonucleoside-triphosphate reductase (CTP), EC 1.17.4.2
   CTP + Reduced thioredoxin → dCTP + H2O + Oxidized thioredoxin  (cytoplasm)
   Genes: ERR2230151.contigs.RAST.CDS.2961 or ERR2230151.contigs.RAST.CDS.2824
   KEGG R02022; MetaNetX MNXR104076

35. dCTP deaminase, EC 3.5.4.13
   dCTP + H2O + H+ → dUTP + Ammonium  (cytoplasm)
   Genes: ERR2230151.contigs.RAST.CDS.480
   Rhea 22683; KEGG R02325; MetaNetX MNXR97201

36. 5-Nucleotidase (dAMP), EC 3.1.3.5, 3.1.3.89
   dAMP(2-) + H2O → 2-deoxyadenosine + phosphate  (cytoplasm)
   Genes: ERR2230151.contigs.RAST.CDS.1385
   Rhea 29374; KEGG R02088; MetaNetX MNXR102036

37. Deoxyadenosine Deaminase, EC 3.5.4.4
   2-deoxyadenosine + H2O + H+ → Deoxyinosine + Ammonium  (cytoplasm)
   Genes: ERR2230151.contigs.RAST.CDS.1379
   Rhea 28193; KEGG R02556; MetaNetX MNXR97076

38. 5-Nucleotidase (AMP), EC 3.1.3.5
   AMP + H2O → Adenosine + phosphate  (cytoplasm)
   Genes: ERR2230151.contigs.RAST.CDS.1385
   Rhea 29378; KEGG R00183; MetaNetX MNXR102037

39. 5-Nucleotidase (dGMP), EC 3.1.3.5, 3.1.3.89
   dGMP + H2O → Deoxyguanosine + phosphate  (cytoplasm)
   Genes: ERR2230151.contigs.RAST.CDS.1385
   Rhea 29382; KEGG R01968; MetaNetX MNXR102038

40. Ribonucleoside-Diphosphate Reductase (ADP), EC 1.17.4.1
   ADP + Reduced thioredoxin → dADP + H2O + Oxidized thioredoxin  (cytoplasm)
   Genes: ERR2230151.contigs.RAST.CDS.2218 or ERR2230151.contigs.RAST.CDS.2219
   KEGG R02017; MetaNetX MNXR104060

41. Ribonucleoside-Diphosphate Reductase (GDP), EC 1.17.4.1
   GDP + Reduced thioredoxin → dGDP + H2O + Oxidized thioredoxin  (cytoplasm)
   Genes: ERR2230151.contigs.RAST.CDS.2218 or ERR2230151.contigs.RAST.CDS.2219
   KEGG R02019; MetaNetX MNXR104062

42. Ribonucleoside-Diphosphate Reductase (UDP), EC 1.17.4.1
   Reduced thioredoxin + UDP → dUDP + H2O + Oxidized thioredoxin  (cytoplasm)
   Genes: ERR2230151.contigs.RAST.CDS.2218 or ERR2230151.contigs.RAST.CDS.2219
   KEGG R02018; MetaNetX MNXR104066

43. ribonucleoside-triphosphate reductase (ATP), EC 1.17.4.2
   ATP + Reduced thioredoxin → dATP + H2O + Oxidized thioredoxin  (cytoplasm)
   Genes: ERR2230151.contigs.RAST.CDS.2961 or ERR2230151.contigs.RAST.CDS.2824
   KEGG R02014; MetaNetX MNXR104070

44. ribonucleoside-triphosphate reductase (GTP), EC 1.17.4.2
   GTP + Reduced thioredoxin → dGTP + H2O + Oxidized thioredoxin  (cytoplasm)
   Genes: ERR2230151.contigs.RAST.CDS.2824 or ERR2230151.contigs.RAST.CDS.2961
   KEGG R02020; MetaNetX MNXR104073

45. Nucleoside triphosphate tripolyhydrolase, EC 3.1.5.1
   dGTP + H2O → Deoxyguanosine + triphosphate(5-)  (cytoplasm)
   Genes: ERR2230151.contigs.RAST.CDS.360
   MetaNetX MNXR69563

46. adenylate kinase (Inorganic triphosphate), EC 2.7.4.3
   AMP + triphosphate(5-) ⇌ ADP + Diphosphate  (cytoplasm)
   Genes: ERR2230151.contigs.RAST.CDS.2005
   MetaNetX MNXR480

47. Sulfate Adenylyltransferase, EC 2.7.7.4
   ATP + H+ + sulfate → 5-adenylyl sulfate(2-) + Diphosphate  (cytoplasm)
   Genes: ERR2230151.contigs.RAST.CDS.2341 or ERR2230151.contigs.RAST.CDS.2340
   KEGG R00529; MetaNetX MNXR104240

48. Thymidylate Synthase, EC 2.1.1.45
   dUMP + 5,10-Methylenetetrahydrofolate → 7,8-Dihydrofolate + dTMP  (cytoplasm)
   KEGG R02101; MetaNetX MNXR104889

49. DTMP Kinase, EC 2.7.4.12, 2.7.4.13, 2.7.4.9
   ATP + dTMP → ADP + dTDP  (cytoplasm)
   Genes: ERR2230151.contigs.RAST.CDS.3855
   Rhea 13520; KEGG R02094; MetaNetX MNXR97804

50. Nucleoside-Diphosphate Kinase (ATP:dTDP), EC 2.7.4.6
   ATP + dTDP ⇌ ADP + dTTP  (cytoplasm)
   Rhea 27685; KEGG R02093; MetaNetX MNXR101937

51. UMP Kinase, EC 2.7.4.14, 2.7.4.22, 2.7.4.4
   ATP + UMP ⇌ ADP + UDP  (cytoplasm)
   KEGG R00158; MetaNetX MNXR105118

Genes: ERR2230151.contigs.RAST.CDS.3664, ERR2230151.contigs.RAST.CDS.1060, ERR2230151.contigs.RAST.CDS.2005, ERR2230151.contigs.RAST.CDS.49, ERR2230151.contigs.RAST.CDS.1372, ERR2230151.contigs.RAST.CDS.2291, ERR2230151.contigs.RAST.CDS.3730, ERR2230151.contigs.RAST.CDS.355, ERR2230151.contigs.RAST.CDS.1201, ERR2230151.contigs.RAST.CDS.213, ERR2230151.contigs.RAST.CDS.3521, ERR2230151.contigs.RAST.CDS.1496, ERR2230151.contigs.RAST.CDS.3027, ERR2230151.contigs.RAST.CDS.967, ERR2230151.contigs.RAST.CDS.464, ERR2230151.contigs.RAST.CDS.3171, ERR2230151.contigs.RAST.CDS.1379, ERR2230151.contigs.RAST.CDS.480, ERR2230151.contigs.RAST.CDS.649, ERR2230151.contigs.RAST.CDS.338, ERR2230151.contigs.RAST.CDS.3855, ERR2230151.contigs.RAST.CDS.3160, ERR2230151.contigs.RAST.CDS.1059, ERR2230151.contigs.RAST.CDS.3370, ERR2230151.contigs.RAST.CDS.3458, ERR2230151.contigs.RAST.CDS.1315, ERR2230151.contigs.RAST.CDS.3158, ERR2230151.contigs.RAST.CDS.2964, ERR2230151.contigs.RAST.CDS.3253, ERR2230151.contigs.RAST.CDS.2967, ERR2230151.contigs.RAST.CDS.3254, ERR2230151.contigs.RAST.CDS.2965, ERR2230151.contigs.RAST.CDS.3255, ERR2230151.contigs.RAST.CDS.2966, ERR2230151.contigs.RAST.CDS.3239, ERR2230151.contigs.RAST.CDS.3803, ERR2230151.contigs.RAST.CDS.1385, ERR2230151.contigs.RAST.CDS.360, ERR2230151.contigs.RAST.CDS.2218, ERR2230151.contigs.RAST.CDS.2219, ERR2230151.contigs.RAST.CDS.2961, ERR2230151.contigs.RAST.CDS.2824, ERR2230151.contigs.RAST.CDS.2341, ERR2230151.contigs.RAST.CDS.2340